One subsystem of E3M18 (sirno/niche_expansion_data), a genome-scale metabolic model of an organism or community that the file does not name: 13 reactions and 17 genes.
The model file names no subsystems; reactions are grouped by the subsystem or pathway that their identifiers have in BiGG, VMH, KEGG or MetaCyc, so a group may be only a fragment of its pathway.

1. Aspartate kinase, EC 2.7.2.4
   L-Aspartate + ATP <-> 4-Phospho-L-aspartate + ADP  (cytosol)
   Genes: SEED_fig_6666666_289143_peg_2298 or SEED_fig_6666666_289143_peg_3864

2. Aspartate-semialdehyde dehydrogenase, EC 1.2.1.11
   L-Aspartate 4-semialdehyde + NADP+ + Phosphate <-> 4-Phospho-L-aspartate + H+ + NADPH  (cytosol)
   Genes: SEED_fig_6666666_289143_peg_146

3. L-allo-threonine dehydrogenase, EC 1.1.1.381
   L-Allo-threonine + NADP+ <-> L-2-Amino-3-oxobutanoate + H+ + NADPH  (cytosol)
   Genes: SEED_fig_6666666_289143_peg_527

4. Homoserine dehydrogenase (NADPH), EC 1.1.1.3
   L-Homoserine + NADP+ <-> L-Aspartate 4-semialdehyde + H+ + NADPH  (cytosol)
   Genes: SEED_fig_6666666_289143_peg_2298

5. Dihydrodipicolinate synthase
   L-Aspartate 4-semialdehyde + Pyruvate -> 2,3-Dihydrodipicolinate + H+ + 2 H2O  (cytosol)
   Genes: SEED_fig_6666666_289143_peg_2679 or SEED_fig_6666666_289143_peg_3069 or SEED_fig_6666666_289143_peg_4673 or SEED_fig_6666666_289143_peg_58 or SEED_fig_6666666_289143_peg_59

6. Dihydrodipicolinate reductase (NADPH), EC 1.3.1.26
   2,3-Dihydrodipicolinate + H+ + NADPH -> NADP+ + 2,3,4,5-Tetrahydrodipicolinate  (cytosol)
   Genes: SEED_fig_6666666_289143_peg_2123

7. Tetrahydrodipicolinate succinylase, EC 2.3.1.117
   H2O + Succinyl-CoA + 2,3,4,5-Tetrahydrodipicolinate -> CoA + N-Succinyl-2-L-amino-6-oxoheptanedioate  (cytosol)
   Genes: SEED_fig_6666666_289143_peg_2886

8. Succinyldiaminopimelate transaminase, EC 2.6.1.17
   2-Oxoglutarate + N-Succinyl-LL-2,6-diaminoheptanedioate <-> L-Glutamate + N-Succinyl-2-L-amino-6-oxoheptanedioate  (cytosol)
   Genes: SEED_fig_6666666_289143_peg_1866

9. Homoserine kinase, EC 2.7.1.39
   ATP + L-Homoserine -> ADP + H+ + O-Phospho-L-homoserine  (cytosol)
   Genes: SEED_fig_6666666_289143_peg_2297

10. Threonine synthase, EC 4.2.3.1
   H2O + O-Phospho-L-homoserine -> Phosphate + L-Threonine  (cytosol)
   Genes: SEED_fig_6666666_289143_peg_2296

11. Succinyl-diaminopimelate desuccinylase, EC 3.5.1.18
   H2O + N-Succinyl-LL-2,6-diaminoheptanedioate -> LL-2,6-Diaminoheptanedioate + Succinate  (cytosol)
   Genes: SEED_fig_6666666_289143_peg_277

12. Diaminopimelate epimerase, EC 5.1.1.7
   LL-2,6-Diaminoheptanedioate <-> Meso-2,6-Diaminoheptanedioate  (cytosol)
   Genes: SEED_fig_6666666_289143_peg_3095

13. Diaminopimelate decarboxylase, EC 4.1.1.20
   Meso-2,6-Diaminoheptanedioate + H+ -> CO2 + L-Lysine  (cytosol)
   Genes: SEED_fig_6666666_289143_peg_2865

Subsystem: Threonine and Lysine Metabolism